L-isoleucine biosynthesis V in an organism or community that the file does not name
Subsystem of DP (cumbof/muODE), a genome-scale metabolic model of an organism or community that the file does not name. It holds 7 reactions and 5 genes.

- ATP + CoA + Acetate → PPi + H+ + AMP + Acetyl-CoA in the cytosol. Acetate:CoA ligase (AMP-forming) (EC 6.2.1.1), encoded by DS996354_1_40 or DS996356_1_43.
- ATP + Acetate → PPi + Acetyl adenylate in the cytosol. ATP:acetate adenylyltransferase (EC 6.2.1.1), encoded by DS996354_1_40 or DS996356_1_43.
- CoA + Acetyl adenylate → H+ + AMP + Acetyl-CoA in the cytosol. acetyl adenylate:CoA acetyltransferase (EC 6.2.1.1), encoded by DS996354_1_40 or DS996356_1_43.
- 2-Oxoglutarate + L-Leucine ⇌ L-Glutamate + 4MOP in the cytosol. L-Leucine:2-oxoglutarate aminotransferase (EC 2.6.1.42), encoded by DS996359_1_534.
- 2-Oxoglutarate + L-Valine ⇌ L-Glutamate + 3-Methyl-2-oxobutanoate in the cytosol. L-Valine:2-oxoglutarate aminotransferase (EC 2.6.1.42), encoded by DS996359_1_534.
- 2-Oxoglutarate + L-Isoleucine ⇌ L-Glutamate + 3MOP in the cytosol. L-Isoleucine:2-oxoglutarate aminotransferase (EC 2.6.1.42), encoded by DS996359_1_534.
- CoA + 2-Oxobutyrate + 2 Oxidizedferredoxin → H+ + CO2 + Propionyl-CoA + 2 Reducedferredoxin in the cytosol. 2-oxobutanoate:ferredoxin 2-oxidoreductase (CoA-propionylating) (EC 1.2.7.1), encoded by DS996359_1_304 and DS996359_1_305.

Genes: DS996354_1_40, DS996356_1_43, DS996359_1_534, DS996359_1_304, DS996359_1_305